Tyrosine metabolism in Bacteroides stercoris
Subsystem of 46506.2062 (emmamglass/Bacterial_Pathogens_GENRE_Database), a genome-scale metabolic model of Bacteroides stercoris. It holds 4 reactions and 3 genes.
The model file names no subsystems; reactions are grouped by the subsystem or pathway that their identifiers have in BiGG, VMH, KEGG or MetaCyc, so a group may be only a fragment of its pathway.
Identifiers like bun:Bun01g_01550 are KEGG genes, often of other species, which seem to stand in for this genome's matching genes.

reaction | equation | compartment | EC | gene rule | PMID
3-Fumarylpyruvate Fumarylhydrolase | 3-Fumarylpyruvate + H2O -> Pyruvate + H+ + Fumarate | cytosol | 3.7.1.-, 3.7.1.20, 3.7.1.5 | bun:Bun01g_01550 | -
3-Hydroxyphenylacetate,NADH:oxygen oxidoreductase (3-hydroxylating) | 3-Hydroxyphenylacetate + NADH + O2 + H+ -> Homoprotocatechuate + H2O + NAD | cytosol | 1.14.13.3, 1.14.14.9 | psil:PMA3_18105 | -
4-hydroxyphenylacetate,NADH:oxygen oxidoreductase (3-hydroxylating) | 4-Hydroxyphenylacetate + NADH + O2 + H+ -> Homoprotocatechuate + H2O + NAD | cytosol | 1.14.13.3, 1.14.14.9 | psil:PMA3_18105 | -
3,4-Dihydroxyphenylglycolaldehyde Reductase | 3,4-Dihydroxymandelaldehyde + NADH + H+ <-> 3,4-Dihydroxyphenylethyleneglycol + NAD | cytosol | 1.1.1.1 | bfr:BF1290 | -